One subsystem of kegg_model (ArnaudBelcour/kegg2bipartitegraph), a genome-scale metabolic model of an organism or community that the file does not name: 10 reactions and 17 genes.

1. nicotinate-nucleotide:pyrophosphate phosphoribosyltransferase (carboxylating)
   Nicotinate D-ribonucleotide + Diphosphate + CO2 → Quinolinate + 5-Phospho-alpha-D-ribose 1-diphosphate  (cytosol)
   Genes: K00767

2. rxn02989
   Quinolinate + H2O → 2-Amino-3-carboxymuconate semialdehyde  (cytosol)

3. L-tryptophan:oxygen 2,3-oxidoreductase (decyclizing)
   L-Tryptophan + Oxygen → L-Formylkynurenine  (cytosol)
   Genes: K00453 or K00463

4. N-formyl-L-kynurenine amidohydrolase
   L-Formylkynurenine + H2O → Formate + L-Kynurenine  (cytosol)
   Genes: K01432 or K07130 or K14263

5. L-kynurenine,NADPH:oxygen oxidoreductase (3-hydroxylating)
   L-Kynurenine + Oxygen + NADPH + H+ → 3-Hydroxy-L-kynurenine + NADP+ + H2O  (cytosol)
   Genes: K00486

6. 3-hydroxy-L-kynurenine hydrolase
   3-Hydroxy-L-kynurenine + H2O → 3-Hydroxyanthranilate + L-Alanine  (cytosol)
   Genes: K01556

7. 3-hydroxyanthranilate:oxygen 3,4-oxidoreductase (decyclizing)
   3-Hydroxyanthranilate + Oxygen → 2-Amino-3-carboxymuconate semialdehyde  (cytosol)
   Genes: K00452

8. ATP:nicotinamide-nucleotide adenylyltransferase
   ATP + Nicotinate D-ribonucleotide → Diphosphate + Deamino-NAD+  (cytosol)
   Genes: K00952 or K00969 or K06210 or K06211 or K13522 or K19785

9. deamido-NAD+:ammonia ligase (AMP-forming)
   ATP + Deamino-NAD+ + Ammonia → AMP + Diphosphate + NAD+  (cytosol)
   Genes: K01916

10. deamido-NAD+:L-glutamine amido-ligase (AMP-forming)
   ATP + Deamino-NAD+ + L-Glutamine + H2O → AMP + Diphosphate + NAD+ + L-Glutamate  (cytosol)
   Genes: K01950

Subsystem: NAD biosynthesis, tryptophan => quinolinate => NAD